AGORA2 Salmonella enterica subsp enterica serovar Agona str 48 E 08: Vitamin B2 metabolism
Organism: Salmonella enterica subsp enterica serovar Agona str 48 E 08
15 reactions and 18 genes.

1. 3,4-Dihydroxy-2-butanone-4-phosphate synthase, EC 4.1.99.12
   D-ribulose 5-phosphate(2-) => 3,4-dihydroxy-2-butanone 4-phosphate + Formate + H+  (cytosol)
   Genes: 1265675.3.4253_6.peg
   MetaNetX MNXR26412

2. riboflavin synthase, EC 2.5.1.9
   4-(1-D-Ribitylamino)-5-aminouracil + 3,4-dihydroxy-2-butanone 4-phosphate => 6,7-Dimethyl-8-(1-D-ribityl)lumazine + 2 H2O + phosphate  (cytosol)
   Genes: 1265675.3.395_8.peg
   MetaNetX MNXR82301

3. riboflavin synthase, EC 2.5.1.9
   2 6,7-Dimethyl-8-(1-D-ribityl)lumazine => 4-(1-D-Ribitylamino)-5-aminouracil + Riboflavin  (cytosol)
   Genes: 1265675.3.1273_10.peg
   MetaNetX MNXR84099

4. CTP:riboflavin 5-phosphotransferase
   CTP + Riboflavin <=> CDP + FMN + H+  (cytosol)
   Genes: WP_000706466.1

5. Acid Phosphatase (FMN), EC 3.1.3.2
   FMN + H2O => phosphate + Riboflavin  (cytosol)
   Genes: WP_000217910.1 or WP_000985574.1
   MetaNetX MNXR68280

6. Riboflavin Kinase, EC 2.7.1.26
   ATP + Riboflavin => ADP + FMN + H+  (cytosol)
   Genes: 1265675.3.2795_19_17.peg
   KEGG R00549; MetaNetX MNXR103429

7. FMN Adenylyltransferase, EC 2.7.7.2
   ATP + FMN + H+ => FAD + Diphosphate  (cytosol)
   Genes: 1265675.3.2795_19_17.peg
   Rhea 17240; KEGG R00161; MetaNetX MNXR95501

8. diaminohydroxyphosphoribosylaminopryrimidine deaminase (25drapp), EC 3.5.4.26
   2,5-Diamino-6-(ribosylamino)-4-(3H)-pyrimidinone 5-phosphate + H2O + H+ => 5-Amino-6-(5-phosphoribosylamino)uracil + Ammonium  (cytosol)
   Genes: 1265675.3.394_2_5.peg

9. 5-amino-6-(5-phosphoribosylamino)uracil reductase, EC 1.1.1.193
   5-Amino-6-(5-phosphoribosylamino)uracil + H+ + NADPH => 5-Amino-6-(5-phosphoribitylamino)uracil + NADP+  (cytosol)
   Genes: 1265675.3.394_2_5.peg
   MetaNetX MNXR745

10. pyrimidine phosphatase, EC 3.1.3.-
   5-Amino-6-(5-phosphoribitylamino)uracil + H2O => 4-(1-D-Ribitylamino)-5-aminouracil + phosphate  (cytosol)
   Genes: WP_000830109.1
   MetaNetX MNXR4352

11. Ferroxidase, EC 1.16.3.1
   4 Fe2+ + 4 H+ + O2 => 4 Fe3+ + 2 H2O  (cytosol)
   Genes: SA48_RS13765
   MetaNetX MNXR2250

12. GTP cyclohydrolase II, EC 3.5.4.25
   GTP + 3 H2O => 2,5-Diamino-6-hydroxy-4-(5-phosphoribosylamino)-pyrimidine + Formate + 2 H+ + Diphosphate  (cytosol)
   Genes: 1265675.3.2187.peg
   MetaNetX MNXR2835

13. diaminohydroxyphosphoribosylaminopyrimidine deaminase, EC 3.5.4.26
   2,5-Diamino-6-hydroxy-4-(5-phosphoribosylamino)-pyrimidine + H2O + H+ => 5-Amino-6-(5-phosphoribosylamino)uracil + Ammonium  (cytosol)
   Genes: SA48_RS08685 and SA48_RS08685
   MetaNetX MNXR82287

14. GTP diphosphokinase, EC 2.7.6.5
   ATP + GTP => AMP + Guanosine 3-diphosphate 5-triphosphate + H+  (cytosol)
   Genes: SA48_RS10585 or SA48_RS14175
   MetaNetX MNXR69192

15. 5-Nucleotidase (dTMP), EC 3.1.3.35, 3.1.3.5, 3.1.3.89
   H2O + NMN => phosphate + N-Ribosylnicotinamide  (cytosol)
   Genes: (SA48_RS09065 or SA48_RS24575 or SA48_RS19560) or SA48_RS24040
   MetaNetX MNXR15016